One subsystem of AGORA2 Escherichia coli G58 1, a genome-scale metabolic model of Escherichia coli G58 1, version 2.01: 7 reactions and 10 genes.

reaction | equation | compartment | EC | gene rule | PMID
2-Dehydro-3-deoxy-L-arabinonate hydro-lyase | 2-Dehydro-3-deoxy-L-pentonate => 2,5-Dioxopentanoate + H2O | cytosol | 4.2.1.43 | WP_000549035.1 or BE95_RS11100 | -
L-ascorbate 6-phosphate lactonase | L-ascorbate-6-phosphate + H2O => 3-keto-L-gulonate-6-phosphate + H+ | cytosol | 3.1.1.- | BE95_RS01065 | -
galactarate dehydratase | D-Galactarate => 5-Dehydro-4-deoxy-D-glucarate + H2O | cytosol | 4.2.1.42 | (WP_001273752.1 or BE95_RS06340) or (BE95_RS03080 or WP_001226601.1) | -
5-dehydro-4-deoxyglucarate aldolase | 5-Dehydro-4-deoxy-D-glucarate => 2-Hydroxy-3-oxopropanoate + Pyruvate | cytosol | 4.1.2.20 | BE95_RS06350 | -
2-dehydro-3-deoxyglucarate aldolase (EC 4.1.2.20) | 2-Hydroxy-3-oxopropanoate + Pyruvate <=> 2-Dehydro-3-deoxy-D-glucarate | cytosol | 4.1.2.20 | BE95_RS06350 | -
glucarate dehydratase | D-glucarate(2-) => 5-Dehydro-4-deoxy-D-glucarate + H2O | cytosol | 4.2.1.40 | WP_000098257.1 or BE95_RS07835 | -
D-glucarate hydro-lyase | D-glucarate(2-) => 2-Dehydro-3-deoxy-D-glucarate + H2O | cytosol | 4.2.1.40 | BE95_RS07835 or WP_000098257.1 | -

Subsystem: Ascorbate and aldarate metabolism